A KEGG organism pathway
Organism: Escherichia ruysiae (Prokaryotes > Bacteria > Enterobacteria > Escherichia) (part 1 of 3)
Projected from a reference pathway through KEGG orthologs, so not all of it need apply to this organism.

Reaction sequence 1:
1. L-Glutamate <=> L-Glutamyl-tRNA(Glu). tRNA(Glu) + L-Glutamate + ATP <=> L-Glutamyl-tRNA(Glu) + Diphosphate + AMP (R05578, EC 6.1.1.17). Catalysed by glutamyl-tRNA synthetase: gltX (OSH18_19450).
2. L-Glutamyl-tRNA(Glu) <=> (S)-4-Amino-5-oxopentanoate. L-Glutamyl-tRNA(Glu) + NADPH + H+ <=> (S)-4-Amino-5-oxopentanoate + tRNA(Glu) + NADP+ (R04109, EC 1.2.1.70). Catalysed by glutamyl-tRNA reductase: hemA (OSH18_01350).
3. (S)-4-Amino-5-oxopentanoate <=> 5-Aminolevulinate. 5-Aminolevulinate <=> (S)-4-Amino-5-oxopentanoate (R02272, EC 5.4.3.8). Catalysed by glutamate-1-semialdehyde 2,1-aminomutase: hemL (OSH18_08845).
4. 5-Aminolevulinate <=> Porphobilinogen. 2 5-Aminolevulinate <=> Porphobilinogen + 2 H2O (R00036, EC 4.2.1.24). Catalysed by porphobilinogen synthase: hemB (OSH18_07610).
5. Porphobilinogen <=> Hydroxymethylbilane. 4 Porphobilinogen + H2O <=> Hydroxymethylbilane + 4 Ammonia (R00084, EC 2.5.1.61). Catalysed by hydroxymethylbilane synthase: hemC (OSH18_12600).
6. Hydroxymethylbilane <=> Uroporphyrinogen III. Hydroxymethylbilane <=> Uroporphyrinogen III + H2O (R03165, EC 4.2.1.75). Catalysed by uroporphyrinogen-III synthase: hemD (OSH18_12605).
7. Uroporphyrinogen III <=> Coproporphyrinogen III. Uroporphyrinogen III <=> Coproporphyrinogen III + 4 CO2 (R03197, EC 4.1.1.37). Catalysed by uroporphyrinogen decarboxylase: hemE (OSH18_14325).
8. Coproporphyrinogen III <=> Protoporphyrinogen IX. Coproporphyrinogen III + Oxygen <=> Protoporphyrinogen IX + 2 CO2 + 2 H2O (R03220, EC 1.3.3.3). Catalysed by coproporphyrinogen III oxidase: hemF (OSH18_19280). Alternatively: Coproporphyrinogen III + 2 S-Adenosyl-L-methionine <=> Protoporphyrinogen IX + 2 CO2 + 2 L-Methionine + 2 5'-Deoxyadenosine (R06895, EC 1.3.98.3). Catalysed by oxygen-independent coproporphyrinogen III oxidase: hemN (OSH18_12295).
9. Protoporphyrinogen IX <=> Protoporphyrin. Protoporphyrinogen IX + 3 Quinone <=> Protoporphyrin + 3 Hydroquinone (R09489, EC 1.3.5.3). Catalysed by menaquinone-dependent protoporphyrinogen oxidase: hemG (OSH18_12380).
10. Protoporphyrin <=> Heme. Protoporphyrin + Fe2+ <=> Heme + 2 H+ (R00310, EC 4.98.1.1). Catalysed by protoporphyrin/coproporphyrin ferrochelatase: hemH (OSH18_07110).

Reaction sequence 2:
1. Pyruvate <=> (S)-2-Acetolactate. (S)-2-Acetolactate + CO2 <=> 2 Pyruvate (R00226, EC 2.2.1.6). Catalysed by acetolactate synthase I/II/III large subunit: ilvI (OSH18_09235), ilvG (OSH18_12770), ilvB (OSH18_13190); acetolactate synthase I/III small subunit: ilvN (OSH18_09230), ilvN (OSH18_13195); acetolactate synthase II small subunit: ilvM (OSH18_12765).
2. (S)-2-Acetolactate <=> 3-Hydroxy-3-methyl-2-oxobutanoic acid (R05071, EC 1.1.1.86). Catalysed by ketol-acid reductoisomerase: ilvC (OSH18_12740).
3. 3-Hydroxy-3-methyl-2-oxobutanoic acid <=> (R)-2,3-Dihydroxy-3-methylbutanoate. (R)-2,3-Dihydroxy-3-methylbutanoate + NADP+ <=> 3-Hydroxy-3-methyl-2-oxobutanoic acid + NADPH + H+ (R04440, EC 1.1.1.86). Catalysed by ketol-acid reductoisomerase: ilvC.
Alternative to steps 2-3: (S)-2-Acetolactate => (R)-2,3-Dihydroxy-3-methylbutanoate. (R)-2,3-Dihydroxy-3-methylbutanoate + NADP+ <=> (S)-2-Acetolactate + NADPH + H+ (R04439, EC 1.1.1.86). Catalysed by ketol-acid reductoisomerase: ilvC.
4. (R)-2,3-Dihydroxy-3-methylbutanoate <=> 3-Methyl-2-oxobutanoic acid. (R)-2,3-Dihydroxy-3-methylbutanoate <=> 3-Methyl-2-oxobutanoic acid + H2O (R04441, EC 4.2.1.9). Catalysed by dihydroxy-acid dehydratase: ilvD (OSH18_12755).
5. 3-Methyl-2-oxobutanoic acid <=> L-Valine. L-Valine + 2-Oxoglutarate <=> 3-Methyl-2-oxobutanoic acid + L-Glutamate (R01214, EC 2.6.1.42). Catalysed by branched-chain amino acid aminotransferase: ilvE (OSH18_12760).
6. New starting compound: 2-Oxobutanoate <=> (S)-2-Aceto-2-hydroxybutanoate. Pyruvate + 2-Oxobutanoate <=> (S)-2-Aceto-2-hydroxybutanoate + CO2 (R08648, EC 2.2.1.6). Catalysed by acetolactate synthase I/II/III large subunit: ilvI, ilvG, ilvB; acetolactate synthase I/III small subunit: ilvN; acetolactate synthase II small subunit: ilvM.
7. (S)-2-Aceto-2-hydroxybutanoate <=> (R)-3-Hydroxy-3-methyl-2-oxopentanoate (R05069, EC 1.1.1.86). Catalysed by ketol-acid reductoisomerase: ilvC.
8. (R)-3-Hydroxy-3-methyl-2-oxopentanoate <=> (R)-2,3-Dihydroxy-3-methylpentanoate. (R)-2,3-Dihydroxy-3-methylpentanoate + NADP+ <=> (R)-3-Hydroxy-3-methyl-2-oxopentanoate + NADPH + H+ (R05068, EC 1.1.1.86). Catalysed by ketol-acid reductoisomerase: ilvC.
9. (R)-2,3-Dihydroxy-3-methylpentanoate <=> (S)-3-Methyl-2-oxopentanoic acid. (R)-2,3-Dihydroxy-3-methylpentanoate <=> (S)-3-Methyl-2-oxopentanoic acid + H2O (R05070, EC 4.2.1.9). Catalysed by dihydroxy-acid dehydratase: ilvD.
10. (S)-3-Methyl-2-oxopentanoic acid <=> L-Isoleucine. L-Isoleucine + 2-Oxoglutarate <=> (S)-3-Methyl-2-oxopentanoic acid + L-Glutamate (R02199, EC 2.6.1.42). Catalysed by branched-chain amino acid aminotransferase: ilvE.

Reaction sequence 3:
1. 5-Phospho-alpha-D-ribose 1-diphosphate <=> 1-(5-Phospho-D-ribosyl)-ATP. 1-(5-Phospho-D-ribosyl)-ATP + Diphosphate <=> ATP + 5-Phospho-alpha-D-ribose 1-diphosphate (R01071, EC 2.4.2.17). Catalysed by ATP phosphoribosyltransferase: hisG (OSH18_00470).
2. 1-(5-Phospho-D-ribosyl)-ATP <=> Phosphoribosyl-AMP. 1-(5-Phospho-D-ribosyl)-ATP + H2O <=> Phosphoribosyl-AMP + Diphosphate (R04035, EC 3.6.1.31). Catalysed by phosphoribosyl-AMP cyclohydrolase / phosphoribosyl-ATP pyrophosphohydrolase: hisIE (OSH18_00435).
3. Phosphoribosyl-AMP <=> 5-(5-Phospho-D-ribosylaminoformimino)-1-(5-phosphoribosyl)-imidazole-4-carboxamide. Phosphoribosyl-AMP + H2O <=> 5-(5-Phospho-D-ribosylaminoformimino)-1-(5-phosphoribosyl)-imidazole-4-carboxamide (R04037, EC 3.5.4.19). Catalysed by phosphoribosyl-AMP cyclohydrolase / phosphoribosyl-ATP pyrophosphohydrolase: hisIE.
4. 5-(5-Phospho-D-ribosylaminoformimino)-1-(5-phosphoribosyl)-imidazole-4-carboxamide <=> N-(5'-Phospho-D-1'-ribulosylformimino)-5-amino-1-(5''-phospho-D-ribosyl)-4-imidazolecarboxamide (R04640, EC 5.3.1.16). Catalysed by phosphoribosylformimino-5-aminoimidazole carboxamide ribotide isomerase: hisA (OSH18_00445).
5. N-(5'-Phospho-D-1'-ribulosylformimino)-5-amino-1-(5''-phospho-D-ribosyl)-4-imidazolecarboxamide <=> D-erythro-1-(Imidazol-4-yl)glycerol 3-phosphate. N-(5'-Phospho-D-1'-ribulosylformimino)-5-amino-1-(5''-phospho-D-ribosyl)-4-imidazolecarboxamide + L-Glutamine <=> D-erythro-1-(Imidazol-4-yl)glycerol 3-phosphate + 1-(5'-Phosphoribosyl)-5-amino-4-imidazolecarboxamide + L-Glutamate (R04558, EC 4.3.2.10). Catalysed by imidazole glycerol-phosphate synthase subunit HisF: hisF (OSH18_00440); imidazole glycerol-phosphate synthase subunit HisH: hisH (OSH18_00450).
6. D-erythro-1-(Imidazol-4-yl)glycerol 3-phosphate <=> 3-(Imidazol-4-yl)-2-oxopropyl phosphate. D-erythro-1-(Imidazol-4-yl)glycerol 3-phosphate <=> 3-(Imidazol-4-yl)-2-oxopropyl phosphate + H2O (R03457, EC 4.2.1.19). Catalysed by imidazoleglycerol-phosphate dehydratase / histidinol-phosphatase: hisB (OSH18_00455).
7. 3-(Imidazol-4-yl)-2-oxopropyl phosphate <=> L-Histidinol phosphate. L-Histidinol phosphate + 2-Oxoglutarate <=> 3-(Imidazol-4-yl)-2-oxopropyl phosphate + L-Glutamate (R03243, EC 2.6.1.9). Catalysed by histidinol-phosphate aminotransferase: hisC (OSH18_00460).
8. L-Histidinol phosphate <=> L-Histidinol. L-Histidinol phosphate + H2O <=> L-Histidinol + Orthophosphate (R03013, EC 3.1.3.15). Catalysed by imidazoleglycerol-phosphate dehydratase / histidinol-phosphatase: hisB.
9. L-Histidinol <=> L-Histidinal. L-Histidinol + NAD+ <=> L-Histidinal + NADH + H+ (R03012, EC 1.1.1.23). Catalysed by histidinol dehydrogenase: hisD (OSH18_00465).
10. L-Histidinal <=> L-Histidine. L-Histidinal + H2O + NAD+ <=> L-Histidine + NADH + H+ (R01163, EC 1.1.1.23). Catalysed by histidinol dehydrogenase: hisD.

Reaction sequence 4:
1. GTP <=> 2,5-Diamino-6-(5-phospho-D-ribosylamino)pyrimidin-4(3H)-one. GTP + 4 H2O <=> Formate + 2,5-Diamino-6-(5-phospho-D-ribosylamino)pyrimidin-4(3H)-one + 2 Orthophosphate (R00425, EC 3.5.4.25). Catalysed by GTP cyclohydrolase II: ribA (OSH18_01705).
2. 2,5-Diamino-6-(5-phospho-D-ribosylamino)pyrimidin-4(3H)-one <=> 5-Amino-6-(5'-phosphoribosylamino)uracil. 2,5-Diamino-6-(5-phospho-D-ribosylamino)pyrimidin-4(3H)-one + H2O <=> 5-Amino-6-(5'-phosphoribosylamino)uracil + Ammonia (R03459, EC 3.5.4.26). Catalysed by diaminohydroxyphosphoribosylaminopyrimidine deaminase / 5-amino-6-(5-phosphoribosylamino)uracil reductase: ribD (OSH18_07415).
3. 5-Amino-6-(5'-phosphoribosylamino)uracil <=> 5-Amino-6-(5'-phospho-D-ribitylamino)uracil. 5-Amino-6-(5'-phospho-D-ribitylamino)uracil + NADP+ <=> 5-Amino-6-(5'-phosphoribosylamino)uracil + NADPH + H+ (R03458, EC 1.1.1.193). Catalysed by diaminohydroxyphosphoribosylaminopyrimidine deaminase / 5-amino-6-(5-phosphoribosylamino)uracil reductase: ribD.
4. 5-Amino-6-(5'-phospho-D-ribitylamino)uracil <=> 5-Amino-6-(1-D-ribitylamino)uracil. 5-Amino-6-(5'-phospho-D-ribitylamino)uracil + H2O <=> 5-Amino-6-(1-D-ribitylamino)uracil + Orthophosphate (R07280, EC 3.1.3.104). Catalysed by FMN hydrolase / 5-amino-6-(5-phospho-D-ribitylamino)uracil phosphatase: ybjI (OSH18_05475); FMN hydrolase / 5-amino-6-(5-phospho-D-ribitylamino)uracil phosphatase: yigB (OSH18_12560).
5. New starting compound: D-Ribulose 5-phosphate <=> L-3,4-Dihydroxybutan-2-one 4-phosphate. D-Ribulose 5-phosphate <=> L-3,4-Dihydroxybutan-2-one 4-phosphate + Formate (R07281, EC 4.1.99.12). Catalysed by 3,4-dihydroxy 2-butanone 4-phosphate synthase: ribB (OSH18_16375).
6. 5-Amino-6-(1-D-ribitylamino)uracil + L-3,4-Dihydroxybutan-2-one 4-phosphate <=> 6,7-Dimethyl-8-(D-ribityl)lumazine. 5-Amino-6-(1-D-ribitylamino)uracil + L-3,4-Dihydroxybutan-2-one 4-phosphate <=> 6,7-Dimethyl-8-(D-ribityl)lumazine + 2 H2O + Orthophosphate (R04457, EC 2.5.1.78). Catalysed by 6,7-dimethyl-8-ribityllumazine synthase: ribE (OSH18_07410).
7. 6,7-Dimethyl-8-(D-ribityl)lumazine <=> Riboflavin. 2 6,7-Dimethyl-8-(D-ribityl)lumazine <=> Riboflavin + 5-Amino-6-(1-D-ribitylamino)uracil (R00066, EC 2.5.1.9). Catalysed by riboflavin synthase: OSH18_03035.
8. Riboflavin <=> FMN. ATP + Riboflavin <=> ADP + FMN (R00549, EC 2.7.1.26). Catalysed by riboflavin kinase / FMN adenylyltransferase: ribF (OSH18_09480).
9. FMN <=> FAD. ATP + FMN <=> Diphosphate + FAD (R00161, EC 2.7.7.2). Catalysed by riboflavin kinase / FMN adenylyltransferase: ribF.

Reaction sequence 5:
1. Chorismate <=> Isochorismate (R01717, EC 5.4.4.2). Catalysed by isochorismate synthase: entC (OSH18_06635); menaquinone-specific isochorismate synthase: menF (OSH18_19985).
2. Isochorismate <=> 2-Succinyl-5-enolpyruvyl-6-hydroxy-3-cyclohexene-1-carboxylate. Isochorismate + 2-Oxoglutarate <=> 2-Succinyl-5-enolpyruvyl-6-hydroxy-3-cyclohexene-1-carboxylate + CO2 (R08165, EC 2.2.1.9). Catalysed by 2-succinyl-5-enolpyruvyl-6-hydroxy-3-cyclohexene-1-carboxylate synthase: menD (OSH18_19990).
3. 2-Succinyl-5-enolpyruvyl-6-hydroxy-3-cyclohexene-1-carboxylate <=> (1R,6R)-6-Hydroxy-2-succinylcyclohexa-2,4-diene-1-carboxylate. 2-Succinyl-5-enolpyruvyl-6-hydroxy-3-cyclohexene-1-carboxylate <=> (1R,6R)-6-Hydroxy-2-succinylcyclohexa-2,4-diene-1-carboxylate + Pyruvate (R08166, EC 4.2.99.20). Catalysed by 2-succinyl-6-hydroxy-2,4-cyclohexadiene-1-carboxylate synthase: menH (OSH18_19995).
4. (1R,6R)-6-Hydroxy-2-succinylcyclohexa-2,4-diene-1-carboxylate <=> 2-Succinylbenzoate. 2-Succinylbenzoate + H2O <=> (1R,6R)-6-Hydroxy-2-succinylcyclohexa-2,4-diene-1-carboxylate (R04031, EC 4.2.1.113). Catalysed by o-succinylbenzoate synthase: menC (OSH18_20005).
5. 2-Succinylbenzoate <=> 2-Succinylbenzoyl-CoA. ATP + 2-Succinylbenzoate + CoA <=> AMP + Diphosphate + 2-Succinylbenzoyl-CoA (R04030, EC 6.2.1.26). Catalysed by o-succinylbenzoate---CoA ligase: menE (OSH18_20010).
6. 2-Succinylbenzoyl-CoA <=> 1,4-Dihydroxy-2-naphthoyl-CoA. 2-Succinylbenzoyl-CoA <=> 1,4-Dihydroxy-2-naphthoyl-CoA + H2O (R07263, EC 4.1.3.36). Catalysed by naphthoate synthase: menB (OSH18_20000).
7. 1,4-Dihydroxy-2-naphthoyl-CoA <=> 1,4-Dihydroxy-2-naphthoate. 1,4-Dihydroxy-2-naphthoyl-CoA + H2O <=> 1,4-Dihydroxy-2-naphthoate + CoA (R07262, EC 3.1.2.28). Catalysed by 1,4-dihydroxy-2-naphthoyl-CoA hydrolase: menI (OSH18_03160).
8. 1,4-Dihydroxy-2-naphthoate + all-trans-Polyprenyl diphosphate <=> Demethylmenaquinol. all-trans-Polyprenyl diphosphate + 1,4-Dihydroxy-2-naphthoate <=> Demethylmenaquinol + Diphosphate + CO2 (R10757, EC 2.5.1.74). Catalysed by 1,4-dihydroxy-2-naphthoate polyprenyltransferase: menA (OSH18_13950).
9. Demethylmenaquinol <=> Menaquinol. Demethylmenaquinol + S-Adenosyl-L-methionine <=> Menaquinol + S-Adenosyl-L-homocysteine (R09736, EC 2.1.1.163). Catalysed by demethylmenaquinone methyltransferase / 2-methoxy-6-polyprenyl-1,4-benzoquinol methylase: ubiE (OSH18_12455).

Reaction sequence 6:
1. Chorismate <=> 4-Hydroxybenzoate. 4-Hydroxybenzoate + Pyruvate <=> Chorismate (R01302, EC 4.1.3.40). Catalysed by chorismate lyase: ubiC (OSH18_14635).
2. 4-Hydroxybenzoate + all-trans-Polyprenyl diphosphate <=> 4-Hydroxy-3-polyprenylbenzoate. all-trans-Polyprenyl diphosphate + 4-Hydroxybenzoate <=> 4-Hydroxy-3-polyprenylbenzoate + Diphosphate (R05000, EC 2.5.1.39). Catalysed by 4-hydroxybenzoate polyprenyltransferase: ubiA (OSH18_14640).
3. 4-Hydroxy-3-polyprenylbenzoate <=> 2-Polyprenylphenol. 2-Polyprenylphenol + CO2 <=> 4-Hydroxy-3-polyprenylbenzoate (R04985, EC 4.1.1.98). Catalysed by 4-hydroxy-3-polyprenylbenzoate decarboxylase: ubiD (OSH18_12415); flavin prenyltransferase: ubiX (OSH18_19780).
4. 2-Polyprenylphenol <=> 2-Polyprenyl-6-hydroxyphenol. 2-Polyprenylphenol + NADPH + H+ + Oxygen <=> 2-Polyprenyl-6-hydroxyphenol + NADP+ + H2O (R08768, EC 1.14.13.240). Catalysed by 2-polyprenylphenol 6-hydroxylase: ubiI (OSH18_17275).
5. 2-Polyprenyl-6-hydroxyphenol <=> 2-Polyprenyl-6-methoxyphenol. 2-Polyprenyl-6-hydroxyphenol + S-Adenosyl-L-methionine <=> 2-Polyprenyl-6-methoxyphenol + S-Adenosyl-L-homocysteine (R08769, EC 2.1.1.222). Catalysed by 2-polyprenyl-6-hydroxyphenyl methylase / 3-demethylubiquinone-9 3-methyltransferase: OSH18_20150.
6. 2-Polyprenyl-6-methoxyphenol <=> 2-Methoxy-6-all-trans-polyprenyl-1,4-benzoquinol. 2-Polyprenyl-6-methoxyphenol + Oxygen <=> 2-Methoxy-6-all-trans-polyprenyl-1,4-benzoquinol + H2O (R12658, EC 1.14.13.-). Catalysed by 2-octaprenyl-6-methoxyphenol hydroxylase: ubiH (OSH18_17270).
7. 2-Methoxy-6-all-trans-polyprenyl-1,4-benzoquinol <=> 5-Methoxy-2-methyl-3-(all-trans-polyprenyl)benzene-1,4-diol. S-Adenosyl-L-methionine + 2-Methoxy-6-all-trans-polyprenyl-1,4-benzoquinol <=> S-Adenosyl-L-homocysteine + 5-Methoxy-2-methyl-3-(all-trans-polyprenyl)benzene-1,4-diol (R09737, EC 2.1.1.201). Catalysed by demethylmenaquinone methyltransferase / 2-methoxy-6-polyprenyl-1,4-benzoquinol methylase: ubiE.
8. 5-Methoxy-2-methyl-3-(all-trans-polyprenyl)benzene-1,4-diol <=> 3-Demethylubiquinol. 5-Methoxy-2-methyl-3-(all-trans-polyprenyl)benzene-1,4-diol + Reduced acceptor + Oxygen <=> 3-Demethylubiquinol + Acceptor + H2O (R12067, EC 1.14.99.60). Catalysed by 3-demethoxyubiquinol 3-hydroxylase: ubiF (OSH18_06345).
9. 3-Demethylubiquinol <=> Ubiquinol. S-Adenosyl-L-methionine + 3-Demethylubiquinol <=> S-Adenosyl-L-homocysteine + Ubiquinol (R12657, EC 2.1.1.64). Catalysed by 2-polyprenyl-6-hydroxyphenyl methylase / 3-demethylubiquinone-9 3-methyltransferase: OSH18_20150.

Reaction sequence 7:
1. D-Glyceraldehyde 3-phosphate + Pyruvate <=> 1-Deoxy-D-xylulose 5-phosphate. Pyruvate + D-Glyceraldehyde 3-phosphate <=> 1-Deoxy-D-xylulose 5-phosphate + CO2 (R05636, EC 2.2.1.7). Catalysed by 1-deoxy-D-xylulose-5-phosphate synthase: dxs (OSH18_07385).
2. 1-Deoxy-D-xylulose 5-phosphate <=> 2-C-Methyl-D-erythritol 4-phosphate. 2-C-Methyl-D-erythritol 4-phosphate + NADP+ <=> 1-Deoxy-D-xylulose 5-phosphate + NADPH + H+ (R05688, EC 1.1.1.267). Catalysed by 1-deoxy-D-xylulose-5-phosphate reductoisomerase: ispC (OSH18_08750).
3. 2-C-Methyl-D-erythritol 4-phosphate <=> 4-(Cytidine 5'-diphospho)-2-C-methyl-D-erythritol. 2-C-Methyl-D-erythritol 4-phosphate + CTP <=> 4-(Cytidine 5'-diphospho)-2-C-methyl-D-erythritol + Diphosphate (R05633, EC 2.7.7.60). Catalysed by 2-C-methyl-D-erythritol 4-phosphate cytidylyltransferase: ispD (OSH18_17925).
4. 4-(Cytidine 5'-diphospho)-2-C-methyl-D-erythritol <=> 2-Phospho-4-(cytidine 5'-diphospho)-2-C-methyl-D-erythritol. 4-(Cytidine 5'-diphospho)-2-C-methyl-D-erythritol + ATP <=> 2-Phospho-4-(cytidine 5'-diphospho)-2-C-methyl-D-erythritol + ADP (R05634, EC 2.7.1.148). Catalysed by 4-diphosphocytidyl-2-C-methyl-D-erythritol kinase: ispE (OSH18_01340).
5. 2-Phospho-4-(cytidine 5'-diphospho)-2-C-methyl-D-erythritol <=> 2-C-Methyl-D-erythritol 2,4-cyclodiphosphate. 2-Phospho-4-(cytidine 5'-diphospho)-2-C-methyl-D-erythritol <=> 2-C-Methyl-D-erythritol 2,4-cyclodiphosphate + CMP (R05637, EC 4.6.1.12). Catalysed by 2-C-methyl-D-erythritol 2,4-cyclodiphosphate synthase: ispF (OSH18_17930).
6. 2-C-Methyl-D-erythritol 2,4-cyclodiphosphate <=> 1-Hydroxy-2-methyl-2-butenyl 4-diphosphate. 2-C-Methyl-D-erythritol 2,4-cyclodiphosphate + 2 Reduced ferredoxin <=> 1-Hydroxy-2-methyl-2-butenyl 4-diphosphate + H2O + 2 Oxidized ferredoxin (R08689, EC 1.17.7.1). Catalysed by (E)-4-hydroxy-3-methylbut-2-enyl-diphosphate synthase: ispG (OSH18_18960). Alternatively: 1-Hydroxy-2-methyl-2-butenyl 4-diphosphate + H2O + Oxidized flavodoxin <=> 2-C-Methyl-D-erythritol 2,4-cyclodiphosphate + Reduced flavodoxin (R10859, EC 1.17.7.3). Catalysed by (E)-4-hydroxy-3-methylbut-2-enyl-diphosphate synthase: ispG.
7. 1-Hydroxy-2-methyl-2-butenyl 4-diphosphate <=> Isopentenyl diphosphate. 1-Hydroxy-2-methyl-2-butenyl 4-diphosphate + 2 Reduced ferredoxin + 2 H+ <=> Isopentenyl diphosphate + 2 Oxidized ferredoxin + H2O (R05884, EC 1.17.7.4). Catalysed by 4-hydroxy-3-methylbut-2-en-1-yl diphosphate reductase: ispH (OSH18_09460).
8. Isopentenyl diphosphate <=> Dimethylallyl diphosphate (R01123, EC 5.3.3.2). Catalysed by isopentenyl-diphosphate Delta-isomerase: idi (OSH18_17365).

Reaction sequence 8:
1. L-Glutamyl-tRNA(Glu) <=> (S)-4-Amino-5-oxopentanoate. Reaction R04109 (hemA), as in step 2 of reaction sequence 1.
2. (S)-4-Amino-5-oxopentanoate <=> 5-Aminolevulinate. Reaction R02272 (hemL), as in step 3 of reaction sequence 1.
3. 5-Aminolevulinate <=> Porphobilinogen. Reaction R00036 (hemB), as in step 4 of reaction sequence 1.
4. Porphobilinogen <=> Hydroxymethylbilane. Reaction R00084 (hemC), as in step 5 of reaction sequence 1.
5. Hydroxymethylbilane <=> Uroporphyrinogen III. Reaction R03165 (hemD), as in step 6 of reaction sequence 1.
6. Uroporphyrinogen III <=> Precorrin 2. 2 S-Adenosyl-L-methionine + Uroporphyrinogen III <=> 2 S-Adenosyl-L-homocysteine + Precorrin 2 (R03194, EC 2.1.1.107). Catalysed by uroporphyrin-III C-methyltransferase / precorrin-2 dehydrogenase / sirohydrochlorin ferrochelatase: cysG (OSH18_11000); uroporphyrin-III C-methyltransferase: hemX (OSH18_12610).
7. Precorrin 2 <=> Sirohydrochlorin. Precorrin 2 + NAD+ <=> Sirohydrochlorin + NADH + H+ (R03947, EC 1.3.1.76). Catalysed by uroporphyrin-III C-methyltransferase / precorrin-2 dehydrogenase / sirohydrochlorin ferrochelatase: cysG.
8. Sirohydrochlorin <=> Siroheme. Siroheme + 2 H+ <=> Fe2+ + Sirohydrochlorin (R02864, EC 4.99.1.4). Catalysed by uroporphyrin-III C-methyltransferase / precorrin-2 dehydrogenase / sirohydrochlorin ferrochelatase: cysG.

Reaction sequence 9:
1. Chorismate <=> 4-Hydroxybenzoate. Reaction R01302 (ubiC), as in step 1 of reaction sequence 6.
2. 4-Hydroxybenzoate + all-trans-Polyprenyl diphosphate <=> 4-Hydroxy-3-polyprenylbenzoate. Reaction R05000 (ubiA), as in step 2 of reaction sequence 6.
3. 4-Hydroxy-3-polyprenylbenzoate <=> 2-Polyprenylphenol. Reaction R04985 (ubiD, ubiX), as in step 3 of reaction sequence 6.
4. 2-Polyprenylphenol <=> 2-Polyprenyl-6-hydroxyphenol. 2-Polyprenylphenol + Prephenate + Acceptor <=> 2-Polyprenyl-6-hydroxyphenol + Phenylpyruvate + CO2 + Reduced acceptor (R13439, EC 1.97.1.15). Catalysed by 2-(all-trans-polyprenyl)phenol 6-hydroxylase (prephenate) UbiU: OSH18_15855; 2-(all-trans-polyprenyl)phenol 6-hydroxylase (prephenate) UbiV: OSH18_15850.
5. 2-Polyprenyl-6-hydroxyphenol <=> 2-Polyprenyl-6-methoxyphenol. Reaction R08769 (OSH18_20150), as in step 5 of reaction sequence 6.
6. 2-Polyprenyl-6-methoxyphenol <=> 2-Methoxy-6-all-trans-polyprenyl-1,4-benzoquinol. 2-Polyprenyl-6-methoxyphenol + Prephenate + Acceptor <=> 2-Methoxy-6-all-trans-polyprenyl-1,4-benzoquinol + Phenylpyruvate + CO2 + Reduced acceptor (R13440, EC 1.97.1.15). Catalysed by 2-(all-trans-polyprenyl)phenol 6-hydroxylase (prephenate) UbiU: OSH18_15855; 2-(all-trans-polyprenyl)phenol 6-hydroxylase (prephenate) UbiV: OSH18_15850.
7. 2-Methoxy-6-all-trans-polyprenyl-1,4-benzoquinol <=> 5-Methoxy-2-methyl-3-(all-trans-polyprenyl)benzene-1,4-diol. Reaction R09737 (ubiE), as in step 7 of reaction sequence 6.
8. 5-Methoxy-2-methyl-3-(all-trans-polyprenyl)benzene-1,4-diol <=> 3-Demethylubiquinol. 5-Methoxy-2-methyl-3-(all-trans-polyprenyl)benzene-1,4-diol + Prephenate + Acceptor <=> 3-Demethylubiquinol + Phenylpyruvate + CO2 + Reduced acceptor (R13441, EC 1.97.1.15). Catalysed by 2-(all-trans-polyprenyl)phenol 6-hydroxylase (prephenate) UbiU: OSH18_15855; 2-(all-trans-polyprenyl)phenol 6-hydroxylase (prephenate) UbiV: OSH18_15850.
9. 3-Demethylubiquinol <=> Ubiquinol. Reaction R12657 (OSH18_20150), as in step 9 of reaction sequence 6.

Reaction sequence 10:
1. Phosphoenolpyruvate + D-Erythrose 4-phosphate <=> 2-Dehydro-3-deoxy-D-arabino-heptonate 7-phosphate. Phosphoenolpyruvate + D-Erythrose 4-phosphate + H2O <=> 2-Dehydro-3-deoxy-D-arabino-heptonate 7-phosphate + Orthophosphate (R01826, EC 2.5.1.54). Catalysed by 3-deoxy-7-phosphoheptulonate synthase: aroH (OSH18_03255), aroG (OSH18_05945), aroF (OSH18_18540).
2. 2-Dehydro-3-deoxy-D-arabino-heptonate 7-phosphate <=> 3-Dehydroquinate. 2-Dehydro-3-deoxy-D-arabino-heptonate 7-phosphate <=> 3-Dehydroquinate + Orthophosphate (R03083, EC 4.2.3.4). Catalysed by 3-dehydroquinate synthase: aroB (OSH18_11100).
3. 3-Dehydroquinate <=> 3-Dehydroshikimate. 3-Dehydroquinate <=> 3-Dehydroshikimate + H2O (R03084, EC 4.2.1.10). Catalysed by 3-dehydroquinate dehydratase I: aroD (OSH18_03200).
4. 3-Dehydroshikimate <=> Shikimate. Shikimate + NADP+ <=> 3-Dehydroshikimate + NADPH + H+ (R02413, EC 1.1.1.25, 1.1.1.282). Catalysed by shikimate dehydrogenase: aroE (OSH18_10560); quinate/shikimate dehydrogenase: ydiB (OSH18_03195).
5. Shikimate <=> Shikimate 3-phosphate. ATP + Shikimate <=> ADP + Shikimate 3-phosphate (R02412, EC 2.7.1.71). Catalysed by shikimate kinase: aroL (OSH18_07535), aroK (OSH18_11105).
6. Shikimate 3-phosphate <=> 5-O-(1-Carboxyvinyl)-3-phosphoshikimate. Phosphoenolpyruvate + Shikimate 3-phosphate <=> Orthophosphate + 5-O-(1-Carboxyvinyl)-3-phosphoshikimate (R03460, EC 2.5.1.19). Catalysed by 3-phosphoshikimate 1-carboxyvinyltransferase: aroA (OSH18_05095).
7. 5-O-(1-Carboxyvinyl)-3-phosphoshikimate <=> Chorismate. 5-O-(1-Carboxyvinyl)-3-phosphoshikimate <=> Chorismate + Orthophosphate (R01714, EC 4.2.3.5). Catalysed by chorismate synthase: aroC (OSH18_19690).

Reaction sequence 11:
1. Chorismate <=> Anthranilate. Chorismate + Ammonia <=> Anthranilate + Pyruvate + H2O (R00985, EC 4.1.3.27). Catalysed by anthranilate synthase component I: trpE (OSH18_01625); anthranilate synthase/phosphoribosyltransferase: trpD (OSH18_01620). Alternatively: Chorismate + L-Glutamine <=> Anthranilate + Pyruvate + L-Glutamate (R00986, EC 4.1.3.27). Catalysed by anthranilate synthase component I: trpE; anthranilate synthase/phosphoribosyltransferase: trpD.
2. Anthranilate <=> N-(5-Phospho-D-ribosyl)anthranilate. N-(5-Phospho-D-ribosyl)anthranilate + Diphosphate <=> Anthranilate + 5-Phospho-alpha-D-ribose 1-diphosphate (R01073, EC 2.4.2.18). Catalysed by anthranilate synthase/phosphoribosyltransferase: trpD.
3. N-(5-Phospho-D-ribosyl)anthranilate <=> 1-(2-Carboxyphenylamino)-1-deoxy-D-ribulose 5-phosphate (R03509, EC 5.3.1.24). Catalysed by indole-3-glycerol phosphate synthase / phosphoribosylanthranilate isomerase: trpCF (OSH18_01615).
4. 1-(2-Carboxyphenylamino)-1-deoxy-D-ribulose 5-phosphate <=> Indoleglycerol phosphate. 1-(2-Carboxyphenylamino)-1-deoxy-D-ribulose 5-phosphate <=> Indoleglycerol phosphate + CO2 + H2O (R03508, EC 4.1.1.48). Catalysed by indole-3-glycerol phosphate synthase / phosphoribosylanthranilate isomerase: trpCF.
5. Indoleglycerol phosphate <=> L-Tryptophan. L-Serine + Indoleglycerol phosphate <=> L-Tryptophan + D-Glyceraldehyde 3-phosphate + H2O (R02722, EC 4.2.1.20). Catalysed by tryptophan synthase alpha chain: trpA (OSH18_01605); tryptophan synthase beta chain: trpB (OSH18_01610).

Reaction sequence 12:
1. Acetyl-CoA + Oxaloacetate <=> Citrate. Citrate + CoA <=> Acetyl-CoA + H2O + Oxaloacetate (R00351, EC 2.3.3.1, 2.3.3.5). Catalysed by citrate synthase: gltA (OSH18_06110); 2-methylcitrate synthase: prpC (OSH18_07735).
2. Citrate <=> cis-Aconitate. Citrate <=> cis-Aconitate + H2O (R01325, EC 4.2.1.3). Catalysed by aconitate hydratase: acnA (OSH18_01700), OSH18_05860; aconitate hydratase 2 / 2-methylisocitrate dehydratase: acnB (OSH18_09040).
3. cis-Aconitate <=> Isocitrate. Isocitrate <=> cis-Aconitate + H2O (R01900, EC 4.2.1.3). Catalysed by aconitate hydratase: acnA, OSH18_05860; aconitate hydratase 2 / 2-methylisocitrate dehydratase: acnB.
4. Isocitrate <=> Glyoxylate. Isocitrate <=> Succinate + Glyoxylate (R00479, EC 4.1.3.1). Catalysed by isocitrate/methylisocitrate lyase: aceA (OSH18_14410).
5. Acetyl-CoA + Glyoxylate <=> (S)-Malate. (S)-Malate + CoA <=> Acetyl-CoA + H2O + Glyoxylate (R00472, EC 2.3.3.9). Catalysed by malate synthase: aceB (OSH18_14405), glcB (OSH18_16720).
6. (S)-Malate <=> Oxaloacetate. (S)-Malate + NAD+ <=> Oxaloacetate + NADH + H+ (R00342, EC 1.1.1.37). Catalysed by malate dehydrogenase: mdh (OSH18_10290).

Reaction sequence 13:
1. L-Aspartate <=> 4-Phospho-L-aspartate. ATP + L-Aspartate <=> ADP + 4-Phospho-L-aspartate (R00480, EC 2.7.2.4). Catalysed by aspartate kinase: lysC (OSH18_14565); bifunctional aspartokinase / homoserine dehydrogenase 1: thrA (OSH18_09570); bifunctional aspartokinase / homoserine dehydrogenase 2: metL (OSH18_14025).
2. 4-Phospho-L-aspartate <=> L-Aspartate 4-semialdehyde. L-Aspartate 4-semialdehyde + Orthophosphate + NADP+ <=> 4-Phospho-L-aspartate + NADPH + H+ (R02291, EC 1.2.1.11). Catalysed by aspartate-semialdehyde dehydrogenase: asd (OSH18_11330).
3. L-Aspartate 4-semialdehyde <=> L-Homoserine. L-Homoserine + NAD+ <=> L-Aspartate 4-semialdehyde + NADH + H+ (R01773, EC 1.1.1.3). Catalysed by bifunctional aspartokinase / homoserine dehydrogenase 1: thrA; bifunctional aspartokinase / homoserine dehydrogenase 2: metL. Alternatively: L-Homoserine + NADP+ <=> L-Aspartate 4-semialdehyde + NADPH + H+ (R01775, EC 1.1.1.3). Catalysed by bifunctional aspartokinase / homoserine dehydrogenase 1: thrA; bifunctional aspartokinase / homoserine dehydrogenase 2: metL.
4. L-Homoserine <=> O-Phospho-L-homoserine. ATP + L-Homoserine <=> ADP + O-Phospho-L-homoserine (R01771, EC 2.7.1.39). Catalysed by homoserine kinase: thrB (OSH18_09565).
5. O-Phospho-L-homoserine <=> L-Threonine. O-Phospho-L-homoserine + H2O <=> L-Threonine + Orthophosphate (R01466, EC 4.2.3.1). Catalysed by threonine synthase: thrC (OSH18_09560).

Reaction sequence 14:
1. L-Valine <=> 3-Methyl-2-oxobutanoic acid. Reaction R01214 (ilvE), as in step 5 of reaction sequence 2.
2. 3-Methyl-2-oxobutanoic acid <=> 2-Dehydropantoate. 5,10-Methylenetetrahydrofolate + 3-Methyl-2-oxobutanoic acid + H2O <=> Tetrahydrofolate + 2-Dehydropantoate (R01226, EC 2.1.2.11). Catalysed by 3-methyl-2-oxobutanoate hydroxymethyltransferase: panB (OSH18_08960).

Name of this pathway: Biosynthesis of secondary metabolites - Escherichia ruysiae
KEGG pathway eruy01110
Class: Pathway map
